A KEGG organism pathway
Organism: Mycoplasma capricolum subsp. capripneumoniae ILRI181 (Prokaryotes > Bacteria > Mycoplasmatota > Mycoplasma)
The steps and any description are KEGG's general ones. This genome's genes are matched to them by orthology.

Reactions:
* D-Tagatose 6-phosphate <=> D-Tagatose 1,6-bisphosphate. D-Tagatose 6-phosphate + ATP <=> D-Tagatose 1,6-bisphosphate + ADP (R03236, EC 2.7.1.11). Catalysed by 6-phosphofructokinase 1: pfkA (MCCPILRI181_00273).
* D-Tagatose 1,6-bisphosphate <=> Glycerone phosphate + D-Glyceraldehyde 3-phosphate (R01069, EC 4.1.2.40). Catalysed by tagatose 1,6-diphosphate aldolase GatY/KbaY: kbaY (MCCPILRI181_00712).
* D-Tagatose 6-phosphate <=> D-Tagatose 1,6-bisphosphate. CTP + D-Tagatose 6-phosphate <=> CDP + D-Tagatose 1,6-bisphosphate (R03237, EC 2.7.1.11). Catalysed by 6-phosphofructokinase 1: pfkA.
* D-Tagatose 6-phosphate <=> D-Tagatose 1,6-bisphosphate. UTP + D-Tagatose 6-phosphate <=> UDP + D-Tagatose 1,6-bisphosphate (R03238, EC 2.7.1.11). Catalysed by 6-phosphofructokinase 1: pfkA.
* D-Tagatose 6-phosphate <=> D-Tagatose 1,6-bisphosphate. ITP + D-Tagatose 6-phosphate <=> IDP + D-Tagatose 1,6-bisphosphate (R03239, EC 2.7.1.11). Catalysed by 6-phosphofructokinase 1: pfkA.
* alpha-D-Glucose <=> alpha-D-Glucose 6-phosphate. ATP + alpha-D-Glucose <=> ADP + alpha-D-Glucose 6-phosphate (R01786, EC 2.7.1.2). Catalysed by glucokinase: glcK (MCCPILRI181_00110).
* Sucrose => D-Glucose + D-Fructose. Sucrose + H2O <=> D-Fructose + D-Glucose (R00801, EC 3.2.1.10). Catalysed by oligo-1,6-glucosidase: dexB (MCCPILRI181_00218).
* D-Glucose 1-phosphate <=> UDP-glucose. UTP + D-Glucose 1-phosphate <=> Diphosphate + UDP-glucose (R00289, EC 2.7.7.9). Catalysed by UTP--glucose-1-phosphate uridylyltransferase: gtaB (MCCPILRI181_00078).
* D-Glucose 1-phosphate <=> alpha-D-Glucose 6-phosphate (R00959, EC 5.4.2.2). Catalysed by phosphoglucomutase: pgcA (MCCPILRI181_00885).

The pathway described above: Galactose metabolism - Mycoplasma capricolum subsp. capripneumoniae ILRI181
KEGG pathway mcar00052
Class: Metabolism > Carbohydrate metabolism
